A KEGG organism pathway
Organism: Billgrantia sulfidoxydans (Prokaryotes > Bacteria > other Gammaproteobacteria > Billgrantia) (part 6 of 9)
Projected from a reference pathway through KEGG orthologs, so not all of it need apply to this organism.

Reaction sequence 99
(4) dTDP-4-dehydro-beta-L-rhamnose <=> dTDP-L-rhamnose. dTDP-L-rhamnose + NADP+ <=> dTDP-4-dehydro-beta-L-rhamnose + NADPH + H+ (R02777, EC 1.1.1.133). Catalysed by dTDP-4-dehydrorhamnose reductase: HNO51_18175.

Reaction sequence 100 (genes listed for only part of it)
(1) 5-(2-Hydroxyethyl)-4-methylthiazole <=> 4-Methyl-5-(2-phosphooxyethyl)thiazole. Reaction R04448. No gene is listed for this step.
(2) New starting compound: 4-Amino-5-hydroxymethyl-2-methylpyrimidine <=> 4-Amino-2-methyl-5-(phosphooxymethyl)pyrimidine. ATP + 4-Amino-5-hydroxymethyl-2-methylpyrimidine <=> ADP + 4-Amino-2-methyl-5-(phosphooxymethyl)pyrimidine (R03471, EC 2.7.1.49). Catalysed by hydroxymethylpyrimidine/phosphomethylpyrimidine kinase: thiD.
(3) 4-Amino-2-methyl-5-(phosphooxymethyl)pyrimidine <=> 4-Amino-5-hydroxymethyl-2-methylpyrimidine diphosphate. Reaction R04509 (thiD), as in step 7 of reaction sequence 78.
(4) 4-Amino-5-hydroxymethyl-2-methylpyrimidine diphosphate + 4-Methyl-5-(2-phosphooxyethyl)thiazole <=> Thiamin monophosphate. 4-Amino-5-hydroxymethyl-2-methylpyrimidine diphosphate + 4-Methyl-5-(2-phosphooxyethyl)thiazole <=> Diphosphate + Thiamin monophosphate (R03223, EC 2.5.1.3). Catalysed by thiamine-phosphate pyrophosphorylase: thiE.

Reaction sequence 101 (genes listed for only part of it)
(1) S,S-Dimethyl-beta-propiothetin <=> 3-(Methylthio)propanoate. Reaction R10333. No gene is listed for this step.
(2) 3-(Methylthio)propanoate <=> 3-(Methylthio)propanoyl-CoA. ATP + 3-(Methylthio)propanoate + CoA <=> AMP + Diphosphate + 3-(Methylthio)propanoyl-CoA (R10820, EC 6.2.1.44). Catalysed by 3-(methylthio)propionyl---CoA ligase: HNO51_06080.
(3) 3-(Methylthio)propanoyl-CoA <=> 3-(Methylthio)acryloyl-CoA. 3-(Methylthio)propanoyl-CoA + Acceptor <=> 3-(Methylthio)acryloyl-CoA + Reduced acceptor (R11130, EC 1.3.99.41). Catalysed by 3-(methylsulfanyl)propanoyl-CoA dehydrogenase: HNO51_06075, HNO51_07480, HNO51_18980.
(4) 3-(Methylthio)acryloyl-CoA <=> Methanethiol + Acetaldehyde. 3-(Methylthio)acryloyl-CoA + 2 H2O <=> Acetaldehyde + Methanethiol + CoA + CO2 (R10936, EC 4.2.1.155). Catalysed by (methylthio)acryloyl-CoA hydratase: HNO51_18970.

Reaction sequence 102 (genes listed for only part of it)
(1) UDP-N-acetyl-alpha-D-glucosamine <=> UDP-N-acetyl-2-amino-2-deoxy-D-glucuronate. UDP-N-acetyl-alpha-D-glucosamine + 2 NAD+ + H2O <=> UDP-N-acetyl-2-amino-2-deoxy-D-glucuronate + 2 NADH + 2 H+ (R00421, EC 1.1.1.136). Catalysed by UDP-N-acetyl-D-glucosamine dehydrogenase: HNO51_11045.
(2) UDP-N-acetyl-2-amino-2-deoxy-D-glucuronate <=> UDP-2-acetamido-2-deoxy-alpha-D-ribo-hex-3-uluronate. UDP-N-acetyl-2-amino-2-deoxy-D-glucuronate + NAD+ <=> UDP-2-acetamido-2-deoxy-alpha-D-ribo-hex-3-uluronate + NADH + H+ (R10140, EC 1.1.1.335). Catalysed by UDP-N-acetyl-2-amino-2-deoxyglucuronate dehydrogenase: HNO51_07700, HNO51_11040.
(3) UDP-2-acetamido-2-deoxy-alpha-D-ribo-hex-3-uluronate <=> UDP-2-acetamido-3-amino-2,3-dideoxy-alpha-D-glucuronate. UDP-2-acetamido-2-deoxy-alpha-D-ribo-hex-3-uluronate + L-Glutamate <=> UDP-2-acetamido-3-amino-2,3-dideoxy-alpha-D-glucuronate + 2-Oxoglutarate (R10141, EC 2.6.1.98). Catalysed by UDP-2-acetamido-2-deoxy-ribo-hexuluronate aminotransferase: HNO51_11030.
(4) UDP-2-acetamido-3-amino-2,3-dideoxy-alpha-D-glucuronate <=> UDP-2,3-diacetamido-2,3-dideoxy-alpha-D-glucuronate. Reaction R10100. No gene is listed for this step.
(5) UDP-2,3-diacetamido-2,3-dideoxy-alpha-D-glucuronate <=> UDP-2,3-diacetamido-2,3-dideoxy-alpha-D-mannuronate. Reaction R09600. No gene is listed for this step.

Reaction sequence 103 (genes listed for only part of it)
(1) S,S-Dimethyl-beta-propiothetin <=> Dimethyl sulfide + 3-Hydroxypropanoate. Reaction R13452. No gene is listed for this step.
(2) 3-Hydroxypropanoate <=> 3-Oxopropanoate (R13457). Catalysed by 3-hydroxypropionate dehydrogenase: HNO51_05315.
(3) 3-Oxopropanoate <=> Acetyl-CoA. 3-Oxopropanoate + CoA + NAD+ <=> Acetyl-CoA + CO2 + NADH + H+ (R00705, EC 1.2.1.18, 1.2.1.27). Catalysed by malonate-semialdehyde dehydrogenase (acetylating) / methylmalonate-semialdehyde dehydrogenase: HNO51_05310, HNO51_09580, HNO51_16825. Alternatively: 3-Oxopropanoate + CoA + NADP+ <=> Acetyl-CoA + CO2 + NADPH + H+ (R00706, EC 1.2.1.18). Catalysed by malonate-semialdehyde dehydrogenase (acetylating) / methylmalonate-semialdehyde dehydrogenase: HNO51_05310, HNO51_09580, HNO51_16825.

Reaction sequence 104 (genes listed for only part of it)
(1) Sedoheptulose 7-phosphate <=> D-glycero-alpha-D-manno-Heptose 7-phosphate (R09769, EC 5.3.1.28). Catalysed by D-sedoheptulose 7-phosphate isomerase: HNO51_13155.
(2) D-glycero-alpha-D-manno-Heptose 7-phosphate <=> D-glycero-alpha-D-manno-Heptose 1,7-bisphosphate. Reaction R09770. No gene is listed for this step.
(3) D-glycero-alpha-D-manno-Heptose 1,7-bisphosphate <=> D-glycero-alpha-D-manno-Heptose 1-phosphate. D-glycero-alpha-D-manno-Heptose 1,7-bisphosphate + H2O <=> D-glycero-alpha-D-manno-Heptose 1-phosphate + Orthophosphate (R09771, EC 3.1.3.83). Catalysed by D-glycero-D-manno-heptose 1,7-bisphosphate phosphatase: gmhB.
(4) D-glycero-alpha-D-manno-Heptose 1-phosphate <=> GDP-D-glycero-alpha-D-manno-heptose. Reaction R09772. No gene is listed for this step.

Further reactions
* 3-Oxopropanoate <=> 3-Hydroxypropanoate. 3-Hydroxypropanoate + NADP+ <=> 3-Oxopropanoate + NADPH + H+ (R09289, EC 1.1.1.-). Catalysed by 3-hydroxypropanoate dehydrogenase: HNO51_01600.
* 3-Hydroxypropionyl-CoA <=> Propenoyl-CoA. 3-Hydroxypropionyl-CoA <=> Propenoyl-CoA + H2O (R03045, EC 4.2.1.17). Catalysed by 3-hydroxyacyl-CoA dehydrogenase / enoyl-CoA hydratase / 3-hydroxybutyryl-CoA epimerase / enoyl-CoA isomerase: fadB.
* (R)-Methylmalonyl-CoA <=> Succinyl-CoA (R00833, EC 5.4.99.2). Catalysed by methylmalonyl-CoA mutase, N-terminal domain: HNO51_06980; methylmalonyl-CoA mutase, C-terminal domain: HNO51_06975.
* 2-Hydroxymuconate <=> gamma-Oxalocrotonate (R03966, EC 5.3.2.6). Catalysed by 4-oxalocrotonate tautomerase: HNO51_03390.
* 2-Hydroxy-5-methyl-cis,cis-muconate <=> 2-Oxo-5-methyl-cis-muconate (R05389, EC 5.3.2.6). Catalysed by 4-oxalocrotonate tautomerase: HNO51_03390.
* 3-Oxo-OPC8-CoA <=> OPC6-CoA. OPC6-CoA + Acetyl-CoA <=> CoA + 3-Oxo-OPC8-CoA (R07891, EC 2.3.1.16). Catalysed by acetyl-CoA acyltransferase: HNO51_07285, fadA.
* 3-Oxo-OPC6-CoA <=> OPC4-CoA. OPC4-CoA + Acetyl-CoA <=> CoA + 3-Oxo-OPC6-CoA (R07895, EC 2.3.1.16). Catalysed by acetyl-CoA acyltransferase: HNO51_07285, fadA.
* 3-Oxo-OPC4-CoA <=> (+)-7-Isojasmonic acid CoA. (+)-7-Isojasmonic acid CoA + Acetyl-CoA <=> CoA + 3-Oxo-OPC4-CoA (R07899, EC 2.3.1.16). Catalysed by acetyl-CoA acyltransferase: HNO51_07285, fadA.
* Acetoacetyl-CoA <=> (R)-3-Hydroxybutanoyl-CoA. (R)-3-Hydroxybutanoyl-CoA + NADP+ <=> Acetoacetyl-CoA + NADPH + H+ (R01977, EC 1.1.1.36). Catalysed by acetoacetyl-CoA reductase: phbB (HNO51_02150).
* 2-Oxoglutarate <=> L-Glutamate. L-Glutamate + NADP+ + H2O <=> 2-Oxoglutarate + Ammonia + NADPH + H+ (R00248, EC 1.4.1.13, 1.4.1.4). Catalysed by glutamate dehydrogenase (NADP+): gdhA (HNO51_14120), HNO51_17815; glutamate synthase (NADPH) large chain: gltB (HNO51_02760); glutamate synthase (NADPH) small chain: HNO51_02765.
* 5'-Methylthioadenosine <=> 5-Methylthio-D-ribose. 5'-Methylthioadenosine + H2O <=> Adenine + 5-Methylthio-D-ribose (R01401, EC 3.2.2.9). Catalysed by adenosylhomocysteine nucleosidase: mtnN, HNO51_17035.
* 5'-Methylthioadenosine <=> S-Methyl-5-thio-D-ribose 1-phosphate. 5'-Methylthioadenosine + Orthophosphate <=> Adenine + S-Methyl-5-thio-D-ribose 1-phosphate (R01402, EC 2.4.2.28). Catalysed by purine-nucleoside/S-methyl-5'-thioadenosine phosphorylase / adenosine deaminase: pgeF.
* Sirohydrochlorin <=> Cobalt-sirohydrochlorin. Sirohydrochlorin + Cobalt ion <=> Cobalt-sirohydrochlorin + 2 H+ (R05807, EC 4.99.1.3). Catalysed by sirohydrochlorin cobaltochelatase: HNO51_18140.
* Cobyrinate <=> Cob(II)yrinate a,c diamide. Cobyrinate + 2 L-Glutamine + 2 ATP + 2 H2O <=> Cob(II)yrinate a,c diamide + 2 L-Glutamate + 2 ADP + 2 Orthophosphate (R05815, EC 6.3.5.11). Catalysed by cobyrinic acid a,c-diamide synthase: HNO51_13675.
* trans-Anhydromevalonate 5-phosphate <=> Isopentenyl phosphate. trans-Anhydromevalonate 5-phosphate <=> Isopentenyl phosphate + CO2 (R12895, EC 4.1.1.126). Catalysed by flavin prenyltransferase: HNO51_12930.
* 5-Oxopentanoate <=> Glutarate. 5-Oxopentanoate + NAD+ + H2O <=> Glutarate + NADH + H+ (R02401, EC 1.2.1.20). Catalysed by succinate-semialdehyde dehydrogenase / glutarate-semialdehyde dehydrogenase: HNO51_06665, HNO51_12990.
* (S)-2-Hydroxyglutarate <=> 2-Oxoglutarate. (S)-2-Hydroxyglutarate + Quinone <=> 2-Oxoglutarate + Hydroquinone (R12217, EC 1.1.5.13). Catalysed by (S)-2-hydroxyglutarate dehydrogenase: lhgO (HNO51_20435).
* Glutarate <=> Glutaryl-CoA. Glutarate + Succinyl-CoA <=> Glutaryl-CoA + Succinate (R13035, EC 2.8.3.-). Catalysed by glutaryl-CoA transferase: HNO51_09655, HNO51_18905.
* Glutaryl-CoA <=> Crotonoyl-CoA. Glutaryl-CoA + Electron-transferring flavoprotein <=> Crotonoyl-CoA + Reduced electron-transferring flavoprotein + CO2 (R02488, EC 1.3.8.6). Catalysed by glutaryl-CoA dehydrogenase: HNO51_09650.
* Hydrogenobyrinate <=> Hydrogenobyrinate a,c diamide. Hydrogenobyrinate + 2 L-Glutamine + 2 ATP + 2 H2O <=> Hydrogenobyrinate a,c diamide + 2 Orthophosphate + 2 L-Glutamate + 2 ADP (R05224, EC 6.3.5.9). Catalysed by cobyrinic acid a,c-diamide synthase: HNO51_13675.
* D-Glycerate <=> 2-Phospho-D-glycerate. D-Glycerate + ATP <=> 2-Phospho-D-glycerate + ADP (R08572, EC 2.7.1.165). Catalysed by glycerate 2-kinase: HNO51_16155.
* 1,4-Dihydroxy-2-naphthoate + all-trans-Polyprenyl diphosphate <=> Demethylmenaquinol. all-trans-Polyprenyl diphosphate + 1,4-Dihydroxy-2-naphthoate <=> Demethylmenaquinol + Diphosphate + CO2 (R10757, EC 2.5.1.74). Catalysed by 1,4-dihydroxy-2-naphthoate polyprenyltransferase: HNO51_05335.
* Demethylmenaquinol <=> Menaquinol. Demethylmenaquinol + S-Adenosyl-L-methionine <=> Menaquinol + S-Adenosyl-L-homocysteine (R09736, EC 2.1.1.163). Catalysed by demethylmenaquinone methyltransferase / 2-methoxy-6-polyprenyl-1,4-benzoquinol methylase: ubiE.
* D-Xylulose <=> D-Xylulose 5-phosphate. ATP + D-Xylulose <=> ADP + D-Xylulose 5-phosphate (R01639, EC 2.7.1.17). Catalysed by xylulokinase: xylB (HNO51_06375).
* trans-3-Hydroxycinnamate <=> trans-2,3-Dihydroxycinnamate. trans-3-Hydroxycinnamate + Oxygen + NADH + H+ <=> trans-2,3-Dihydroxycinnamate + H2O + NAD+ (R06787, EC 1.14.13.127). Catalysed by 3-(3-hydroxy-phenyl)propionate hydroxylase: HNO51_00280, HNO51_00370.
* 5-Carboxy-2-pentenoyl-CoA <=> (3S)-3-Hydroxyadipyl-CoA. 5-Carboxy-2-pentenoyl-CoA + H2O <=> (3S)-3-Hydroxyadipyl-CoA (R06942, EC 4.2.1.17). Catalysed by 3-hydroxyacyl-CoA dehydrogenase / enoyl-CoA hydratase / 3-hydroxybutyryl-CoA epimerase / enoyl-CoA isomerase: fadB.
* (3S)-3-Hydroxyadipyl-CoA <=> 3-Oxoadipyl-CoA. (3S)-3-Hydroxyadipyl-CoA + NAD+ <=> 3-Oxoadipyl-CoA + NADH + H+ (R06941, EC 1.1.1.157, 1.1.1.35). Catalysed by 3-hydroxybutyryl-CoA dehydrogenase: HNO51_06085, HNO51_10305; 3-hydroxyacyl-CoA dehydrogenase / enoyl-CoA hydratase / 3-hydroxybutyryl-CoA epimerase / enoyl-CoA isomerase: fadB.
* 3-Oxoadipyl-CoA <=> Succinyl-CoA. Succinyl-CoA + Acetyl-CoA <=> CoA + 3-Oxoadipyl-CoA (R00829, EC 2.3.1.16). Catalysed by acetyl-CoA acyltransferase: HNO51_07285, fadA.
* Coproporphyrin III <=> Fe-coproporphyrin III. Fe-coproporphyrin III + 2 H+ <=> Coproporphyrin III + Fe2+ (R11329, EC 4.99.1.9). Catalysed by protoporphyrin/coproporphyrin ferrochelatase: HNO51_04690.
* Pyruvate <=> L-Alanine. L-Alanine + 2-Oxoglutarate <=> Pyruvate + L-Glutamate (R00258, EC 2.6.1.2). Catalysed by alanine-synthesizing transaminase: HNO51_06885.
* N-Acetyl-L-citrulline <=> L-Citrulline. N-Acetyl-L-citrulline + H2O <=> Acetate + L-Citrulline (R09107, EC 3.5.1.16). Catalysed by acetylornithine deacetylase: argE, HNO51_07290.
* Anthraniloyl-CoA <=> 2-Methylquinolin-4-ol. Anthraniloyl-CoA + 2 Malonyl-CoA <=> 2-Methylquinolin-4-ol + 3 CO2 + 3 CoA (R12049, EC 2.3.1.-). Catalysed by acyl carrier protein: acpP (HNO51_07645), HNO51_08700.
* Indoleglycerol phosphate <=> Indole. Indoleglycerol phosphate <=> Indole + D-Glyceraldehyde 3-phosphate (R02340, EC 4.2.1.20). Catalysed by tryptophan synthase alpha chain: HNO51_03835, HNO51_12630; tryptophan synthase beta chain: trpB.
* Acetate <=> Acetyl-CoA. ATP + Acetate + CoA <=> AMP + Diphosphate + Acetyl-CoA (R00235, EC 6.2.1.1). Catalysed by acetyl-CoA synthetase: acs (HNO51_04310), HNO51_07465, acsA (HNO51_08685), HNO51_18820.
* L-Gulonate <=> L-Gulono-1,4-lactone. L-Gulono-1,4-lactone + H2O <=> L-Gulonate (R02933, EC 3.1.1.17). Catalysed by gluconolactonase: HNO51_01550.
* 5,10-Methylenetetrahydrofolate <=> 5-Methyltetrahydrofolate. 5-Methyltetrahydrofolate + NAD+ <=> 5,10-Methylenetetrahydrofolate + NADH + H+ (R07168, EC 1.5.1.54). Catalysed by methylenetetrahydrofolate reductase (NADH): HNO51_00975, metF (HNO51_01920).
* Thiamin monophosphate <=> Thiamine. Thiamin monophosphate + H2O <=> Thiamine + Orthophosphate (R02135, EC 3.1.3.100). Catalysed by ribosome biogenesis GTPase / thiamine phosphate phosphatase: rsgA (HNO51_14615).
* UDP-N-acetyl-alpha-D-glucosamine <=> UDP-2-acetamido-4-dehydro-2,6-dideoxyglucose. UDP-N-acetyl-alpha-D-glucosamine <=> UDP-2-acetamido-4-dehydro-2,6-dideoxyglucose + H2O (R10266, EC 4.2.1.135). Catalysed by UDP-N-acetylglucosamine 4,6-dehydratase: HNO51_00780, HNO51_10970.
* 2-trans,6-trans-Farnesal <=> Farnesoic acid. 2-trans,6-trans-Farnesal + NAD+ + H2O <=> Farnesoic acid + NADH + H+ (R08146, EC 1.2.1.3). Catalysed by aldehyde dehydrogenase (NAD+): HNO51_16475, HNO51_19030.
* 5-Hydroxyisourate <=> 5-Hydroxy-2-oxo-4-ureido-2,5-dihydro-1H-imidazole-5-carboxylate. 5-Hydroxyisourate + H2O <=> 5-Hydroxy-2-oxo-4-ureido-2,5-dihydro-1H-imidazole-5-carboxylate (R06601, EC 3.5.2.17). Catalysed by 5-hydroxyisourate hydrolase: uraH (HNO51_16285).
* (S)-Allantoin <=> Allantoate. (S)-Allantoin + H2O <=> Allantoate (R02425, EC 3.5.2.5). Catalysed by allantoinase: puuE (HNO51_16235).
* Maleic acid <=> Fumarate (R01087, EC 5.2.1.1). Catalysed by maleate isomerase: HNO51_16195.
* L-Threonine <=> 2-Oxobutanoate. L-Threonine <=> 2-Oxobutanoate + Ammonia (R00996, EC 4.3.1.19). Catalysed by threonine dehydratase: ilvA, HNO51_08560, eutB.
* Ammonia <=> L-Glutamine. ATP + L-Glutamate + Ammonia <=> ADP + Orthophosphate + L-Glutamine (R00253, EC 6.3.1.2). Catalysed by glutamine synthetase: glnA (HNO51_01685), HNO51_13450, HNO51_13485, HNO51_16645.
* (2R)-3-Sulfolactate <=> 3-Sulfopyruvate. (2R)-3-Sulfolactate + NAD+ <=> 3-Sulfopyruvate + NADH + H+ (R07136, EC 1.1.1.37). Catalysed by malate dehydrogenase: HNO51_15080.
* Trimethylamine <=> 2-(Methylthio)ethanesulfonate. Trimethylamine + Coenzyme M <=> 2-(Methylthio)ethanesulfonate + Dimethylamine (R09124, EC 2.1.1.250). Catalysed by trimethylamine---corrinoid protein Co-methyltransferase: HNO51_01010.
* Acetoacetate <=> (R)-3-Hydroxybutanoate. (R)-3-Hydroxybutanoate + NAD+ <=> Acetoacetate + NADH + H+ (R01361, EC 1.1.1.30). Catalysed by 3-hydroxybutyrate dehydrogenase: HNO51_10905, HNO51_17900.
* 3-Aminopropanal <=> beta-Alanine. 3-Aminopropanal + NAD+ + H2O <=> beta-Alanine + NADH + H+ (R00904, EC 1.2.1.3). Catalysed by aldehyde dehydrogenase (NAD+): HNO51_16475, HNO51_19030.
* 8-Amino-7-(carboxyamino)nonanoate <=> Dethiobiotin. 8-Amino-7-(carboxyamino)nonanoate + ATP <=> Dethiobiotin + ADP + Orthophosphate (R12934, EC 6.3.3.3). Catalysed by dethiobiotin synthetase: bioD.
* CDP-4-dehydro-6-deoxy-D-glucose <=> CDP-4-dehydro-3,6-dideoxy-D-glucose. CDP-4-dehydro-3,6-dideoxy-D-glucose + NAD+ + H2O <=> CDP-4-dehydro-6-deoxy-D-glucose + NADH + H+ (R03391, EC 1.17.1.1). Catalysed by CDP-4-dehydro-6-deoxyglucose reductase, E3: HNO51_02605.
* CDP-4-dehydro-6-deoxy-D-glucose <=> CDP-4-dehydro-3,6-dideoxy-D-glucose. CDP-4-dehydro-3,6-dideoxy-D-glucose + NADP+ + H2O <=> CDP-4-dehydro-6-deoxy-D-glucose + NADPH + H+ (R03392, EC 1.17.1.1). Catalysed by CDP-4-dehydro-6-deoxyglucose reductase, E3: HNO51_02605.
* L-Histidine <=> Hercynine. L-Histidine + 3 S-Adenosyl-L-methionine + H+ <=> Hercynine + 3 S-Adenosyl-L-homocysteine (R01169, EC 2.1.1.44). Catalysed by L-histidine Nalpha-methyltransferase: egtD (HNO51_07200).
* 1D-myo-Inositol 3-phosphate <=> myo-Inositol. 1D-myo-Inositol 3-phosphate + H2O <=> myo-Inositol + Orthophosphate (R01187, EC 3.1.3.25). Catalysed by myo-inositol-1(or 4)-monophosphatase: HNO51_10915, HNO51_17610.
* L-Arginine <=> Agmatine. L-Arginine <=> Agmatine + CO2 (R00566, EC 4.1.1.19). Catalysed by arginine decarboxylase: speA (HNO51_19395).
* N4-Acetylaminobutanal <=> 4-Acetamidobutanoate. N4-Acetylaminobutanal + NAD+ + H2O <=> 4-Acetamidobutanoate + NADH + H+ (R05050, EC 1.2.1.3). Catalysed by aldehyde dehydrogenase (NAD+): HNO51_16475, HNO51_19030.
* (S)-Malate <=> Pyruvate + CO2. (S)-Malate + NADP+ <=> Pyruvate + CO2 + NADPH + H+ (R00216, EC 1.1.1.40). Catalysed by malate dehydrogenase (oxaloacetate-decarboxylating)(NADP+): HNO51_02710.
* D-Galactose <=> alpha-D-Galactose (R10619, EC 5.1.3.3). Catalysed by aldose 1-epimerase: HNO51_05785, HNO51_05865.
* sn-Glycerol 3-phosphate <=> 1-Acyl-sn-glycerol 3-phosphate. sn-Glycerol 3-phosphate + Acyl-CoA <=> 1-Acyl-sn-glycerol 3-phosphate + CoA (R00851, EC 2.3.1.15). Catalysed by glycerol-3-phosphate O-acyltransferase: plsB (HNO51_04290).
* 1-Acyl-sn-glycerol 3-phosphate <=> Phosphatidate. Phosphatidate + CoA <=> 1-Acyl-sn-glycerol 3-phosphate + Acyl-CoA (R02241, EC 2.3.1.51). Catalysed by 1-acyl-sn-glycerol-3-phosphate acyltransferase: HNO51_18170.
* 2,5-Dioxopentanoate <=> 2-Oxoglutarate. 2,5-Dioxopentanoate + NADP+ + H2O <=> 2-Oxoglutarate + NADPH + H+ (R00264, EC 1.2.1.26, 1.2.1.3). Catalysed by aldehyde dehydrogenase (NAD+): HNO51_16475, HNO51_19030; 2,5-dioxopentanoate dehydrogenase: HNO51_00205, HNO51_05750, HNO51_05825.
* (S)-1-Pyrroline-5-carboxylate <=> L-Proline. L-Proline + NAD+ <=> (S)-1-Pyrroline-5-carboxylate + NADH + H+ (R01248, EC 1.5.1.2). Catalysed by pyrroline-5-carboxylate reductase: HNO51_19580.
* Prephenate <=> 3-(4-Hydroxyphenyl)pyruvate. Prephenate + NAD+ <=> 3-(4-Hydroxyphenyl)pyruvate + CO2 + NADH + H+ (R01728, EC 1.3.1.12). Catalysed by cyclohexadieny/prephenate dehydrogenase / 3-phosphoshikimate 1-carboxyvinyltransferase: HNO51_11660.
* L-Arogenate <=> L-Tyrosine. L-Arogenate + NAD+ <=> L-Tyrosine + CO2 + NADH + H+ (R00732, EC 1.3.1.43). Catalysed by cyclohexadieny/prephenate dehydrogenase / 3-phosphoshikimate 1-carboxyvinyltransferase: HNO51_11660.
* Siroheme <=> 12,18-Didecarboxysiroheme. Siroheme <=> 12,18-Didecarboxysiroheme + 2 CO2 (R12000, EC 4.1.1.111). Catalysed by siroheme decarboxylase: HNO51_01075, HNO51_01080, HNO51_01085, HNO51_01090.
* L-Ornithine <=> D-Ornithine (R00672, EC 5.1.1.10). Catalysed by amino-acid racemase: HNO51_03570.
* L-Arogenate <=> L-Phenylalanine. L-Arogenate <=> L-Phenylalanine + H2O + CO2 (R00691, EC 4.2.1.51). Catalysed by chorismate mutase / prephenate dehydratase: pheA.
* Nitrite <=> Ammonia. Ammonia + 3 NADP+ + 2 H2O <=> Nitrite + 3 NADPH + 3 H+ (R00789, EC 1.7.1.4). Catalysed by nitrite reductase [NAD(P)H] large subunit: HNO51_05560.
* Methanol <=> Formaldehyde. Methanol + 2 Ferricytochrome cL <=> Formaldehyde + 2 Ferrocytochrome cL + 2 H+ (R01146, EC 1.1.2.10). Catalysed by lanthanide-dependent methanol dehydrogenase: HNO51_18675.
* Starch <=> D-Glucose 1-phosphate. Starch + Orthophosphate <=> Amylose + D-Glucose 1-phosphate (R02111, EC 2.4.1.1). Catalysed by 4-alpha-glucanotransferase: malQ (HNO51_15690).
* D-Glucose 1-phosphate <=> D-Glucose 6-phosphate (R08639, EC 5.4.2.2). Catalysed by phosphomannomutase / phosphoglucomutase: HNO51_02370, HNO51_11505.
* Thiosulfate <=> Tetrathionate. 2 Thiosulfate + 2 Ferricytochrome c <=> Tetrathionate + 2 Ferrocytochrome c (R00029, EC 1.8.2.2). Catalysed by thiosulfate dehydrogenase: HNO51_15310.
* Hexadecanoic acid <=> Palmitoyl-CoA. ATP + Hexadecanoic acid + CoA <=> AMP + Palmitoyl-CoA + Diphosphate (R01280, EC 6.2.1.3). Catalysed by long-chain-fatty-acid---CoA ligase: HNO51_07370.
* Ubiquinone + NADH + H+ => Ubiquinol + NAD+. Ubiquinone + NADH + H+ + 4 H+ <=> Ubiquinol + NAD+ + 4 H+ (R11945, EC 7.1.1.2). Catalysed by NADH-quinone oxidoreductase subunit H: HNO51_04540; NADH-quinone oxidoreductase subunit J: HNO51_04545; NADH-quinone oxidoreductase subunit L: HNO51_04555; NADH-quinone oxidoreductase subunit M: HNO51_04560; NADH-quinone oxidoreductase subunit N: HNO51_04565; NAD(P)H-quinone oxidoreductase subunit 4L: nuoK (HNO51_04550).
* D-Ribose 5-phosphate <=> 5-Phospho-alpha-D-ribose 1-diphosphate. ATP + D-Ribose 5-phosphate <=> AMP + 5-Phospho-alpha-D-ribose 1-diphosphate (R01049, EC 2.7.6.1). Catalysed by ribose-phosphate pyrophosphokinase: HNO51_13535, HNO51_13985.
* Hydrogen sulfide <=> Sulfur. Hydrogen sulfide + 2 Ferricytochrome c <=> Sulfur + 2 Ferrocytochrome c + 2 H+ (R09499, EC 1.8.2.3). Catalysed by sulfide dehydrogenase [flavocytochrome c] flavoprotein chain: HNO51_16095; cytochrome subunit of sulfide dehydrogenase: HNO51_16090.
* 2-Oxoadipate <=> Glutaryl-CoA. 2-Oxoadipate + CoA + NAD+ <=> Glutaryl-CoA + CO2 + NADH + H+ (R01933, EC 1.2.1.-). Catalysed by dihydrolipoyl dehydrogenase: HNO51_03375, lpdA; 2-oxoglutarate dehydrogenase E2 component (dihydrolipoamide succinyltransferase): odhB.
* Malonyl-[acyl-carrier protein] + Hexadecanoyl-[acp] <=> 3-Oxostearoyl-[acp]. Hexadecanoyl-[acp] + Malonyl-[acyl-carrier protein] <=> 3-Oxostearoyl-[acp] + Acyl-carrier protein + CO2 (R07762, EC 2.3.1.179, 2.3.1.41). Catalysed by 3-oxoacyl-[acyl-carrier-protein] synthase I: fabB; 3-oxoacyl-[acyl-carrier-protein] synthase II: fabF.
* 3-Oxostearoyl-[acp] <=> (3R)-3-Hydroxyoctadecanoyl-[acyl-carrier protein]. 3-Oxostearoyl-[acp] + NADPH + H+ <=> (3R)-3-Hydroxyoctadecanoyl-[acyl-carrier protein] + NADP+ (R07763, EC 1.1.1.100). Catalysed by 3-oxoacyl-[acyl-carrier protein] reductase: HNO51_03815, fabG, HNO51_09135, HNO51_11290, HNO51_15250.
* (3R)-3-Hydroxyoctadecanoyl-[acyl-carrier protein] <=> (2E)-Octadecenoyl-[acp]. (3R)-3-Hydroxyoctadecanoyl-[acyl-carrier protein] <=> (2E)-Octadecenoyl-[acp] + H2O (R07764, EC 2.3.1.-, 4.2.1.-). Catalysed by 3-hydroxyacyl-[acyl-carrier-protein] dehydratase: fabZ.
* (2E)-Octadecenoyl-[acp] <=> Octadecanoyl-[acyl-carrier protein]. (2E)-Octadecenoyl-[acp] + NADH + H+ <=> Octadecanoyl-[acyl-carrier protein] + NAD+ (R07765, EC 1.3.1.9). Catalysed by enoyl-[acyl-carrier protein] reductase I: fabI.
* Retinol <=> Retinal. Retinol + NAD+ <=> Retinal + NADH + H+ (R02124, EC 1.1.1.1). Catalysed by alcohol dehydrogenase: HNO51_03515; S-(hydroxymethyl)glutathione dehydrogenase / alcohol dehydrogenase: HNO51_04950, HNO51_18710; alcohol dehydrogenase, propanol-preferring: HNO51_03515, HNO51_13750.
* CoA <=> Acyl-carrier protein. CoA + Apo-[acyl-carrier protein] <=> Adenosine 3',5'-bisphosphate + Acyl-carrier protein (R01625, EC 2.7.8.7). Catalysed by holo-[acyl-carrier protein] synthase: HNO51_07870.
* Acyl-carrier protein <=> Pantetheine 4'-phosphate. Acyl-carrier protein + H2O <=> Pantetheine 4'-phosphate + Apo-[acyl-carrier protein] (R01623, EC 3.1.4.14). Catalysed by acyl carrier protein phosphodiesterase: HNO51_10520.
* Pantetheine 4'-phosphate <=> Dephospho-CoA. Dephospho-CoA + H2O <=> Pantetheine 4'-phosphate + AMP (R03036, EC 3.6.1.9). Catalysed by nucleoside triphosphate diphosphatase: mazG (HNO51_07895).
* Acetyl-CoA <=> Malonyl-CoA. Malonyl-CoA <=> Acetyl-CoA + CO2 (R00233, EC 4.1.1.9). Catalysed by malonyl-CoA decarboxylase: HNO51_16875.
* Acetoacetyl-CoA <=> (S)-3-Hydroxybutanoyl-CoA. (S)-3-Hydroxybutanoyl-CoA + NADP+ <=> Acetoacetyl-CoA + NADPH + H+ (R01976, EC 1.1.1.157). Catalysed by 3-hydroxybutyryl-CoA dehydrogenase: HNO51_06085, HNO51_10305.
* (S)-3-Hydroxybutanoyl-CoA <=> (R)-3-Hydroxybutanoyl-CoA (R03276, EC 5.1.2.3). Catalysed by 3-hydroxyacyl-CoA dehydrogenase / enoyl-CoA hydratase / 3-hydroxybutyryl-CoA epimerase / enoyl-CoA isomerase: fadB.
* (R)-3-Hydroxybutanoyl-CoA <=> Poly-beta-hydroxybutyrate. n (R)-3-Hydroxybutanoyl-CoA <=> Poly-beta-hydroxybutyrate + n CoA (R04254, EC 2.3.1.304). Catalysed by poly[(R)-3-hydroxyalkanoate] polymerase subunit PhaC: HNO51_05460, HNO51_08170, phaC (HNO51_14345).
* Crotonoyl-CoA <=> Butanoyl-CoA. Butanoyl-CoA + NAD+ <=> Crotonoyl-CoA + NADH + H+ (R01171, EC 1.3.1.44). Catalysed by enoyl-[acyl-carrier protein] reductase / trans-2-enoyl-CoA reductase (NAD+): HNO51_17430.
* 3-Oxopropanoate <=> beta-Alanine. L-Alanine + 3-Oxopropanoate <=> Pyruvate + beta-Alanine (R00907, EC 2.6.1.18). Catalysed by beta-alanine--pyruvate transaminase: HNO51_09585.
* 3-Oxopropanoate <=> beta-Alanine. beta-Alanine + 2-Oxoglutarate <=> 3-Oxopropanoate + L-Glutamate (R00908, EC 2.6.1.19). Catalysed by 4-aminobutyrate aminotransferase: gabT.
* Propanoyl-CoA <=> Propanoyl phosphate. Propanoyl-CoA + Orthophosphate <=> Propanoyl phosphate + CoA (R00921, EC 2.3.1.8). Catalysed by phosphate acetyltransferase: HNO51_08175, HNO51_08530; phosphate acetyltransferase: pta.
* Methylmalonate <=> (R)-Methylmalonyl-CoA. Methylmalonate + CoA + ATP <=> (R)-Methylmalonyl-CoA + AMP + Diphosphate (R03383, EC 6.2.1.-). Catalysed by malonyl-CoA/methylmalonyl-CoA synthetase: HNO51_16880.
* Propanoyl-CoA <=> 2-Methylacetoacetyl-CoA. Propanoyl-CoA + Acetyl-CoA <=> CoA + 2-Methylacetoacetyl-CoA (R00927, EC 2.3.1.16). Catalysed by acetyl-CoA acyltransferase: HNO51_07285, fadA.
* Propanoyl-CoA <=> Enzyme N6-(S-propyldihydrolipoyl)lysine. Propanoyl-CoA + Enzyme N6-(dihydrolipoyl)lysine <=> CoA + Enzyme N6-(S-propyldihydrolipoyl)lysine (R10998, EC 2.3.1.168). Catalysed by 2-oxoisovalerate dehydrogenase E2 component (dihydrolipoyl transacylase): HNO51_10215.
* L-Glutamate <=> L-Glutamine. L-Glutamine + H2O <=> L-Glutamate + Ammonia (R00256, EC 3.5.1.2, 6.3.5.5). Catalysed by glutaminase: glsB (HNO51_20495); carbamoyl-phosphate synthase large subunit: carB; carbamoyl-phosphate synthase small subunit: carA.
* 2-Oxoglutaramate <=> 2-Oxoglutarate. 2-Oxoglutaramate + H2O <=> 2-Oxoglutarate + Ammonia (R00269, EC 3.5.1.3). Catalysed by omega-amidase: HNO51_10365.
* L-Glutamate <=> D-Glutamate (R00260, EC 5.1.1.3). Catalysed by glutamate racemase: HNO51_06830.
* 2-Oxoglutarate <=> L-Glutamate. 2 L-Glutamate + NADP+ <=> L-Glutamine + 2-Oxoglutarate + NADPH + H+ (R00114, EC 1.4.1.13). Catalysed by glutamate synthase (NADPH) large chain: gltB; glutamate synthase (NADPH) small chain: HNO51_02765.
* L-Glutamate <=> (S)-1-Pyrroline-5-carboxylate. (S)-1-Pyrroline-5-carboxylate + NAD+ + 2 H2O <=> L-Glutamate + NADH + H+ (R00707, EC 1.2.1.88). Catalysed by RHH-type transcriptional regulator, proline utilization regulon repressor / proline dehydrogenase / delta 1-pyrroline-5-carboxylate dehydrogenase: putA.
* 2-Oxoglutarate <=> L-Glutamate. L-Glutamate + NAD+ + H2O <=> 2-Oxoglutarate + Ammonia + NADH + H+ (R00243, EC 1.4.1.2). Catalysed by glutamate dehydrogenase: HNO51_06840.
* Glyoxylate <=> 2-Hydroxy-3-oxopropanoate. 2 Glyoxylate <=> 2-Hydroxy-3-oxopropanoate + CO2 (R00013, EC 4.1.1.47). Catalysed by tartronate-semialdehyde synthase: gcl (HNO51_16170).
* Glyoxylate <=> Glycolate. Glycolate + NADP+ <=> Glyoxylate + NADPH + H+ (R00465, EC 1.1.1.79). Catalysed by glyoxylate/hydroxypyruvate reductase: HNO51_15795.
* (4R)-4-Hydroxy-2-oxoglutarate <=> L-erythro-4-Hydroxyglutamate. L-erythro-4-Hydroxyglutamate + 2-Oxoglutarate <=> (4R)-4-Hydroxy-2-oxoglutarate + L-Glutamate (R05052, EC 2.6.1.1). Catalysed by aspartate aminotransferase: HNO51_12560.
* L-erythro-4-Hydroxyglutamate <=> L-1-Pyrroline-3-hydroxy-5-carboxylate. L-1-Pyrroline-3-hydroxy-5-carboxylate + NAD+ + 2 H2O <=> L-erythro-4-Hydroxyglutamate + NADH + H+ (R04444, EC 1.2.1.88). Catalysed by RHH-type transcriptional regulator, proline utilization regulon repressor / proline dehydrogenase / delta 1-pyrroline-5-carboxylate dehydrogenase: putA.
* L-erythro-4-Hydroxyglutamate <=> L-1-Pyrroline-3-hydroxy-5-carboxylate. L-1-Pyrroline-3-hydroxy-5-carboxylate + NADP+ + 2 H2O <=> L-erythro-4-Hydroxyglutamate + NADPH + H+ (R04445, EC 1.2.1.88). Catalysed by RHH-type transcriptional regulator, proline utilization regulon repressor / proline dehydrogenase / delta 1-pyrroline-5-carboxylate dehydrogenase: putA.
* L-erythro-4-Hydroxyglutamate <=> L-4-Hydroxyglutamate semialdehyde. L-erythro-4-Hydroxyglutamate + NADH + H+ <=> L-4-Hydroxyglutamate semialdehyde + NAD+ + H2O (R05051, EC 1.2.1.88). Catalysed by RHH-type transcriptional regulator, proline utilization regulon repressor / proline dehydrogenase / delta 1-pyrroline-5-carboxylate dehydrogenase: putA.
* Glyoxylate <=> Glycolate. Glycolate + Acceptor <=> Glyoxylate + Reduced acceptor (R00476, EC 1.1.99.14). Catalysed by glycolate dehydrogenase FAD-linked subunit: glcD; glycolate dehydrogenase FAD-binding subunit: glcE; glycolate dehydrogenase iron-sulfur subunit: glcF.
* L-Serine + Glyoxylate <=> Glycine + Hydroxypyruvate. L-Serine + Pyruvate <=> Hydroxypyruvate + L-Alanine (R00585, EC 2.6.1.51). Catalysed by alanine-glyoxylate transaminase / serine-glyoxylate transaminase / serine-pyruvate transaminase: HNO51_16330.
* Pyridoxine <=> Pyridoxine phosphate. Pyridoxine + Orthophosphate <=> Pyridoxine phosphate + H2O (R01911, EC 3.1.3.74). Catalysed by sugar-phosphatase / pyridoxal phosphatase: HNO51_06570.
* Hydroxypyruvate <=> 2-Hydroxy-3-oxopropanoate (R01394, EC 5.3.1.22). Catalysed by hydroxypyruvate isomerase: hyi (HNO51_16165).
* Glycine <=> L-2-Amino-3-oxobutanoic acid. Acetyl-CoA + Glycine <=> CoA + L-2-Amino-3-oxobutanoic acid (R00371, EC 2.3.1.29). Catalysed by glycine C-acetyltransferase: kbl (HNO51_17330).
* L-Threonine <=> L-2-Amino-3-oxobutanoic acid. L-Threonine + NAD+ <=> L-2-Amino-3-oxobutanoic acid + NADH + H+ (R01465, EC 1.1.1.103). Catalysed by threonine 3-dehydrogenase: tdh (HNO51_17325).
* Ammonia <=> Hydroxylamine. Ammonia + NAD+ + H2O <=> Hydroxylamine + NADH + H+ (R00143, EC 1.7.99.1). Catalysed by nitrite reductase (NO-forming) / hydroxylamine reductase: HNO51_00615.

Name of this pathway: Metabolic pathways - Billgrantia sulfidoxydans
KEGG pathway hsx01100
